6-hydroxymethyl-dihydropterin diphosphate biosynthesis IV (Plasmodium) in an organism or community that the file does not name
Subsystem of DF (cumbof/muODE), a genome-scale metabolic model of an organism or community that the file does not name. It holds 7 reactions and 2 genes.

reaction | equation | compartment | EC | gene rule | PMID
rxn00299_c0: GTP 7,8-8,9-dihydrolase | H2O + GTP → 2 H+ + Formate + 7,8-Dihydroneopterin 3'-triphosphate | cytosol | 3.5.4.16 | CP102279_1_2372 | -
rxn03419_c0: formamidopyrimidine nucleoside triphosphate amidohydrolase | H2O + Formamidopyrimidine nucleoside triphosphate ⇌ H+ + Formate + 2,5-Diaminopyrimidine nucleoside triphosphate | cytosol | 3.5.4.16 | CP102279_1_2372 | -
rxn03421_c0: 2,5-Diaminopyrimidine nucleoside triphosphate mutase | 2,5-Diaminopyrimidine nucleoside triphosphate ⇌ 2,5-Diamino-6-(5'-triphosphoryl-3',4'-trihydroxy-2'-oxopentyl)- amino-4-oxopyrimidine | cytosol | 3.5.4.16 | CP102279_1_2372 | -
rxn03174_c0: 2-Amino-4-hydroxy-6-(erythro-1,2,3-trihydroxypropyl) dihydropteridine triphosphate hydrolase | 2,5-Diamino-6-(5'-triphosphoryl-3',4'-trihydroxy-2'-oxopentyl)- amino-4-oxopyrimidine → H2O + 7,8-Dihydroneopterin 3'-triphosphate | cytosol | 3.5.4.16 | CP102279_1_2372 | -
rxn00302_c0: GTP 8,9-hydrolase | H2O + GTP → H+ + Formamidopyrimidine nucleoside triphosphate | cytosol | 3.5.4.16 | CP102279_1_2372 | -
rxn02503_c0: ATP:2-amino-4-hydroxy-6-hydroxymethyl-7,8-dihydropteridine 6'-pyrophosphotransferase | ATP + 6-hydroxymethyl dihydropterin → H+ + AMP + 2-Amino-4-hydroxy-6-hydroxymethyl-7-8-dihydropteridinediphosphate | cytosol | 2.7.6.3 | CP102279_1_2369 | -
rxn45543_c0: 2-amino-4-hydroxy-6-hydroxymethyldihydropteridine diphosphokinase | ATP + 2-amino-6-[1-hydroxyethyl]-7-methyl-7,8-dihydropterin → 2 H+ + AMP + [1-(2-amino-7-methyl-4-oxo-7,8-dihydro-3H-pteridin-6-yl)]ethyl diphosphate | cytosol | 2.7.6.3 | CP102279_1_2369 | -

Genes: CP102279_1_2372, CP102279_1_2369